De Novo Triacylglycerol Biosynthesis TG(20:1(11Z)/20:4(8Z,11Z,14Z,17Z)/20:2(11Z,14Z)) (SMP0034486, PW035388)

Organism: Homo sapiens
Category: Metabolite Pathway / Metabolic

Description
A triglyceride (TG, triacylglycerol, TAG, or triacylglyceride) is an ester derived from glycerol and three fatty acids. Triglycerides are the main constituents of body fat in humans and other animals, as well as vegetable fat. They are also present in the blood to enable the bidirectional transference of adipose fat and blood glucose from the liver, and are a major component of human skin oils. (Wikipedia) De novo biosynthesis of triglycerides is also known as the phosphatidic acid pathway, and it is mainly associated with the liver and adipose tissue. All membrane-localized enzymes are coloured dark green in the image. First, dihydroxyacetone phosphate (or glycerone phosphate) from glycolysis is used by the cytosolic enzyme glycerol-3-phosphate dehydrogenase [NAD(+)] to synthesize sn-glycerol 3-phosphate. Second, the mitochondrial outer membrane enzyme glycerol-3-phosphate acyltransferase esterifies an acyl-group to the sn-1 position of sn-glycerol 3-phosphate to form 1-acyl-sn-glycerol 3-phosphate (lysophosphatidic acid or LPA). The next three steps are localized to the endoplasmic reticulum membrane. The enzyme 1-acyl-sn-glycerol-3-phosphate acyltransferase converts LPA into phosphatidic acid (1,2-diacyl-sn-glycerol 3-phosphate) by esterifying an acyl-group to the sn-2 position of the glycerol backbone. Next, magnesium-dependent phosphatidate phosphatase catalyzes the conversion of phosphatidic acid into diacylglycerol. Last, the enzyme diacylglycerol O-acyltransferase synthesizes triacylglycerol from diacylglycerol and a fatty acyl-CoA.

Proteins
Glycerol-3-phosphate acyltransferase 1, mitochondrial (GPAM, Q9HCL2); Glycerol-3-phosphate dehydrogenase [NAD(+)], cytoplasmic (GPD1, P21695); 1-acyl-sn-glycerol-3-phosphate acyltransferase alpha (AGPAT1, Q99943); Diacylglycerol O-acyltransferase 1 (DGAT1, O75907); Phosphatidate phosphatase LPIN1 (LPIN1, Q14693)

Metabolites
Coenzyme A; DG(20:1(11Z)/20:4(8Z,11Z,14Z,17Z)/0:0); Dihydroxyacetone phosphate; Eicosadienoyl-CoA; Eicosatetraenoyl-CoA; Glycerol 3-phosphate; Gondoyl-CoA; Hydrogen Ion; LPA(20:1(11Z)/0:0); NAD; NADH; PA(20:1(11Z)/20:4(8Z,11Z,14Z,17Z)); Phosphate; TG(20:1(11Z)/20:4(8Z,11Z,14Z,17Z)/20:2(11Z,14Z)); Water

Steps
1. NADH + Dihydroxyacetone phosphate + Hydrogen Ion => NAD + Glycerol 3-phosphate; catalysed by Glycerol-3-phosphate dehydrogenase [NAD(+)], cytoplasmic (GPD1)
2. Gondoyl-CoA + Glycerol 3-phosphate => Coenzyme A + LPA(20:1(11Z)/0:0); catalysed by Glycerol-3-phosphate acyltransferase 1, mitochondrial (GPAM)
3. LPA(20:1(11Z)/0:0) + Eicosatetraenoyl-CoA => Coenzyme A + PA(20:1(11Z)/20:4(8Z,11Z,14Z,17Z)); catalysed by 1-acyl-sn-glycerol-3-phosphate acyltransferase alpha (AGPAT1)
4. Water + PA(20:1(11Z)/20:4(8Z,11Z,14Z,17Z)) => DG(20:1(11Z)/20:4(8Z,11Z,14Z,17Z)/0:0) + Phosphate; catalysed by Phosphatidate phosphatase LPIN1 (LPIN1)
5. DG(20:1(11Z)/20:4(8Z,11Z,14Z,17Z)/0:0) + Eicosadienoyl-CoA => Coenzyme A + TG(20:1(11Z)/20:4(8Z,11Z,14Z,17Z)/20:2(11Z,14Z)); catalysed by Diacylglycerol O-acyltransferase 1 (DGAT1)

Linked pathways
Glycolysis via Dihydroxyacetone phosphate

References
PMID 18238778, PMID 21873652, PMID 16214399, PMID 8944226, PMID 24549054, PMID 7772607, PMID 14702039, PMID 17974005